AGORA2 Bacteroides clarus YIT 12056: Tyrosine metabolism
Organism: Bacteroides clarus YIT 12056
5 reactions and 7 genes.

- L-Arogenate + NAD+ <-> CO2 + NADH + L-tyrosine in the cytosol. Arogenate dehydrogenase (NAD+) (EC 1.3.1.43), encoded by 762984.3.2467_24.peg.
- S-Adenosyl-L-methionine + NADPH + L-tyrosine <-> 5-Deoxyadenosine + H+ + Iminoglycine + L-methionine + NADP+ + p-Cresol in the cytosol. 2-iminoacetate synthase, encoded by 762984.3.745.peg.
- 2-Oxoglutarate + L-tyrosine <-> 3-(4-hydroxyphenyl)pyruvate + L-glutamate in the cytosol. Tyrosine Transaminase (EC 2.6.1.1, 2.6.1.5, 2.6.1.57, 2.6.1.9), encoded by 762984.3.2061_21.peg or 762984.3.2465_16_21.peg or 762984.3.2465_16_21.peg or 762984.3.277_20.peg or 762984.3.873_21.peg.
- NAD+ + Prephenate -> 3-(4-hydroxyphenyl)pyruvate + CO2 + NADH in the cytosol. prephenate dehydrogenase (EC 1.3.1.12), encoded by 762984.3.2467_24.peg.
- NADP+ + Prephenate -> 3-(4-hydroxyphenyl)pyruvate + CO2 + NADPH in the cytosol. PrephenateNADP+ oxidoreductase(decarboxylating) (EC 1.3.1.13), encoded by g.3280.peg.1216.